KBase model GCF_000147835.2: Lipopolysaccharide biosynthesis
Organism: Sphingobium chlorophenolicum L-1
18 reactions and 4 genes.
The model file names no subsystems; reactions are grouped by the subsystem or pathway that their identifiers have in BiGG, VMH, KEGG or MetaCyc, so a group may be only a fragment of its pathway.

1. phosphoenolpyruvate:D-arabinose-5-phosphate C-(1-carboxyvinyl)transferase (phosphate-hydrolysing, 2-carboxy-2-oxoethyl-forming), EC 2.5.1.55, 4.1.2.16
   H2O + Phosphoenolpyruvate + D-Arabinose5-phosphate => Phosphate + 3-Deoxy-D-manno-octulosonate8-phosphate  (cytosol)
   Genes: SPHCH_RS10140

2. 3-Deoxy-D-manno-octulosonate-8-phosphate 8-phosphohydrolase, EC 3.1.3.45
   H2O + 3-Deoxy-D-manno-octulosonate8-phosphate => Phosphate + KDO  (cytosol)

3. CTP:3-deoxy-D-manno-octulosonate cytidylyltransferase, EC 2.7.7.38
   CTP + KDO => PPi + H+ + CMP-KDO  (cytosol)
   Genes: SPHCH_RS12805

4. CMP-3-deoxy-D-manno-oct-2-ulosonate:lipid IVA 3-deoxy-D-manno-oct-2-ulosonate transferase, EC 2.4.99.12
   CMP-KDO + Lipid IV(A) => CMP + H+ + KDO-lipid IV(A)  (cytosol)

5. CMP-3-deoxy-D-manno-oct-2-ulosonate:(KDO)-lipid IVA 3-deoxy-D-manno-oct-2-ulosonate transferase, EC 2.4.99.13
   CMP-KDO + KDO-lipid IV(A) => CMP + H+ + kdo2-lipid iva  (cytosol)

6. Endotoxin Synthesis (lauroyl transferase), EC 2.3.1.-, 2.3.1.241
   kdo2-lipid iva + Dodecanoyl-ACP => Lauroyl-KDO2-lipid IV(A) + ACP  (cytosol)
   Genes: SPHCH_RS03345

7. Endotoxin Synthesis (myristoyl transferase), EC 2.3.1.-
   Lauroyl-KDO2-lipid IV(A) + Myristoyl-ACP => kdo2-lipid a + ACP  (cytosol)

8. (R)-3-Hydroxytetradecanoly-[acyl-carrier-protein]:UDP-N-acetyl-glucosamine 3-O-(3-hydroxytetradecanoyl)transferase, EC 2.3.1.129
   UDP-N-acetylglucosamine + H+ + HMA => UDP-3-O-(beta-hydroxymyristoyl)-N-acetylglucosamine + ACP  (cytosol)

9. UDP-3-O-[(3R)-3-hydroxymyristoyl]-N-acetylglucosamine amidohydrolase, EC 3.5.1.108
   H2O + UDP-3-O-(beta-hydroxymyristoyl)-N-acetylglucosamine => Acetate + UDP-3-O-(beta-hydroxymyristoyl)-D-glucosamine  (cytosol)

10. (3R)-3-hydroxymyristoyl-[acyl-carrier protein]:UDP-3-O-[(3R)-3-hydroxymyristoyl]-alpha-D-glucosamine N-acetyltransferase, EC 2.3.1.191
   UDP-3-O-(beta-hydroxymyristoyl)-D-glucosamine + HMA => UDP-2,3-bis(3-hydroxytetradecanoyl)glucosamine + ACP  (cytosol)

11. UDP-2,3-bis(3-hydroxytetradecanoyl)glucosamine:2,3-bis-(3-hydroxytetradecanoyl)-alpha-D-glucosaminyl-1-phosphate 2,3-bis(3-hydroxytetradecanoyl)-glucosaminyltransferase, EC 2.4.1.182
   UDP-2,3-bis(3-hydroxytetradecanoyl)glucosamine + Lipid X => UDP + Lipid A disaccharide  (cytosol)

12. ATP:2,3,2',3'-tetrakis(3-hydroxytetradecanoyl)-D-glucosaminyl-beta-D-1,6-glucosaminyl-alpha-phosphate 4-O'-phosphotransferase, EC 2.7.1.130
   ATP + Lipid A disaccharide => ADP + H+ + Lipid IV(A)  (cytosol)

13. UDP-2,3-bis[(3R)-3-hydroxymyristoyl]-alpha-D-glucosamine 2,3-bis[(3R)-3-hydroxymyristoyl]-beta-D-glucosaminyl 1-phosphate phosphohydrolase, EC 3.6.1.54
   H2O + UDP-2,3-bis(3-hydroxytetradecanoyl)glucosamine => 2 H+ + UMP + Lipid X  (cytosol)

14. D-glycero-beta-D-manno-heptose-7-phosphate aldose-ketose-isomerase, EC 5.3.1.28
   Sedoheptulose7-phosphate => D-Glycero-D-manno-heptose7-phosphate  (cytosol)

15. ATP:D-glycero-beta-D-manno-heptose 7-phosphate 1-phosphotransferase, EC 2.7.1.167
   ATP + D-Glycero-D-manno-heptose7-phosphate => ADP + H+ + D-Glycero-D-manno-heptose1-7-bisphosphate  (cytosol)

16. D-glycero-beta-D-manno-heptose 1,7-bisphosphate 7-phosphohydrolase, EC 3.1.3.82
   H2O + D-Glycero-D-manno-heptose1-7-bisphosphate => Phosphate + D-Glycero-D-manno-heptose1-phosphate  (cytosol)
   Genes: SPHCH_RS20980

17. ATP:D-glycero-beta-D-manno-heptose 1-phosphate adenylyltransferase, EC 2.7.7.70
   ATP + D-Glycero-D-manno-heptose1-phosphate => PPi + ADP-D-glycero-D-manno-heptose  (cytosol)

18. ADP-D-glycero-D-manno-heptose 6-epimerase, EC 5.1.3.20
   ADP-D-glycero-D-manno-heptose => ADP-L-glycero-D-manno-heptose  (cytosol)

Genes: SPHCH_RS10140, SPHCH_RS20980, SPHCH_RS12805, SPHCH_RS03345